TCA cycle in Bacteroides nordii CL02T12C05
Subsystem of EMBL GEMs Bacteroides nordii CL02T12C05, a genome-scale metabolic model of Bacteroides nordii CL02T12C05. It holds 4 reactions and 7 genes.
The model file names no subsystems; reactions are grouped by the subsystem or pathway that their identifiers have in BiGG, VMH, KEGG or MetaCyc, so a group may be only a fragment of its pathway.

1. 2-oxoglutarate synthase (rev), EC 1.2.7.3
   2-Oxoglutarate + CoA + H+ + Oxidized ferredoxin => CO2 + Succinyl-CoA + Reduced ferredoxin  (cytosol)

2. Pyruvate carboxylase, EC 6.4.1.1
   ATP + Bicarbonate + Pyruvate => ADP + H+ + Oxaloacetate + Phosphate  (cytosol)
   Genes: WP_002558865.1 or K8P02_RS13130 or (WP_007486227.1 and accC)

3. Pyruvate dehydrogenase (dihydrolipoamide dehydrogenase) reversible, EC 1.8.1.4
   NAD+ + Dihydrolipoamide => H+ + NADH + Lipoamide  (cytosol)
   Genes: WP_002558479.1 or WP_007484870.1 or WP_007486565.1

4. Oxoglutarate dehydrogenase (lipoamide), EC 1.2.4.2
   2-Oxoglutarate + H+ + Lipoamide <=> CO2 + S Succinyldihydrolipoamide  (cytosol)

Genes: WP_002558865.1, K8P02_RS13130, WP_007486227.1, accC, WP_002558479.1, WP_007484870.1, WP_007486565.1